# Cardiolipin Biosynthesis CL(i-13:0/a-13:0/i-18:0/i-22:0)[rac] (SMP0542596)

Organism: Bos taurus
Category: Metabolite Pathway / Metabolic
Propagated by homology from SMP0357714

## Summary
Cardiolipin (CL) is an important component of the inner mitochondrial membrane where it constitutes about 20% of the total lipid composition. It is essential for the optimal function of numerous enzymes that are involved in mitochondrial energy metabolism (Wikipedia). Cardiolipin biosynthesis occurs mainly in the mitochondria, but there also exists an alternative synthesis route for CDP-diacylglycerol that takes place in the endoplasmic reticulum. This second route may supplement this pathway. All membrane-localized enzymes are coloured dark green in the image. First, dihydroxyacetone phosphate (or glycerone phosphate) from glycolysis is used by the cytosolic enzyme glycerol-3-phosphate dehydrogenase [NAD(+)] to synthesize sn-glycerol 3-phosphate. Second, the mitochondrial outer membrane enzyme glycerol-3-phosphate acyltransferase esterifies an acyl-group to the sn-1 position of sn-glycerol 3-phosphate to form 1-acyl-sn-glycerol 3-phosphate (lysophosphatidic acid or LPA). Third, the enzyme 1-acyl-sn-glycerol-3-phosphate acyltransferase converts LPA into phosphatidic acid (PA or 1,2-diacyl-sn-glycerol 3-phosphate) by esterifying an acyl-group to the sn-2 position of the glycerol backbone. PA is then transferred to the inner mitochondrial membrane to continue cardiolipin synthesis. Fourth, magnesium-dependent phosphatidate cytidylyltransferase catalyzes the conversion of PA into CDP-diacylglycerol. Fifth, CDP-diacylglycerol--glycerol-3-phosphate 3-phosphatidyltransferase synthesizes phosphatidylglycerophosphate (PGP). Sixth, phosphatidylglycerophosphatase and protein-tyrosine phosphatase dephosphorylates PGP to form phosphatidylglycerol (PG). Last, cardiolipin synthase catalyzes the synthesis of cardiolipin by transferring a phosphatidyl group from a second CDP-diacylglycerol to PG. It requires a divalent metal cation cofactor.

## Reactions among these elements
1. Dihydroxyacetone phosphate + NADH => Glycerol 3-phosphate + NAD; enzyme: Glycerol-3-phosphate dehydrogenase [NAD(+)], cytoplasmic (GPD1)
2. Isotridecanoyl-CoA + Glycerol 3-phosphate => Coenzyme A + LysoPA(i-13:0/0:0); enzyme: Glycerol-3-phosphate acyltransferase
3. LysoPA(i-13:0/0:0) + Anteisotridecanoyl-CoA => PA(i-13:0/a-13:0) + Coenzyme A; enzyme: 1-Acyl-sn-glycerol-3-phosphate acyltransferase epsilon
4. Cytidine triphosphate + PA(i-13:0/a-13:0) => Pyrophosphate + CDP-DG(i-13:0/a-13:0); enzyme: Phosphatidate cytidylyltransferase 2
5. CDP-DG(i-13:0/a-13:0) + Glycerol 3-phosphate => PGP(i-13:0/a-13:0) + Cytidine monophosphate; enzyme: CDP-diacylglycerol--glycerol-3-phosphate 3-phosphatidyltransferase, mitochondrial

## Proteins
Glycerol-3-phosphate dehydrogenase [NAD(+)], cytoplasmic (GPD1, Q5EA88); Phosphatidate cytidylyltransferase 2 (CDS2, A0JNC1); CDP-diacylglycerol--glycerol-3-phosphate 3-phosphatidyltransferase, mitochondrial (PGS1, Q2KJ28)

## Metabolites
Anteisotridecanoyl-CoA; CDP-DG(i-13:0/a-13:0); CDP-DG(i-18:0/i-22:0); Cytidine monophosphate; Cytidine triphosphate; Dihydroxyacetone phosphate; Glycerol 3-phosphate; Isotridecanoyl-CoA; LysoPA(i-13:0/0:0); NAD; NADH; PA(i-13:0/a-13:0); PG(16:0/16:0); PGP(i-13:0/a-13:0)

## References
PMID 16305752, PMID 16276094, PMID 19393038